Pathway: Glycolysis / Gluconeogenesis - Bacillus spizizenii TU-B-10
KEGG pathway bst00010
Organism: Bacillus spizizenii TU-B-10 (Prokaryotes > Bacteria > Bacilli > Bacillus)
Projected from a reference pathway through KEGG orthologs, so not all of it need apply to this organism.
Class: Metabolism > Carbohydrate metabolism

Glycolysis is the process of converting glucose into pyruvate and generating small amounts of ATP (energy) and NADH (reducing power). It is a central pathway that produces important precursor metabolites: six-carbon compounds of glucose-6P and fructose-6P and three-carbon compounds of glycerone-P, glyceraldehyde-3P, glycerate-3P, phosphoenolpyruvate, and pyruvate. Acetyl-CoA, another important precursor metabolite, is produced by oxidative decarboxylation of pyruvate. When the enzyme genes of this pathway are examined in completely sequenced genomes, the reaction steps of three-carbon compounds from glycerone-P to pyruvate form a conserved core module, which is found in almost all organisms and which sometimes contains operon structures in bacterial genomes. Gluconeogenesis is a synthesis pathway of glucose from noncarbohydrate precursors. It is essentially a reversal of glycolysis with minor variations of alternative paths.

Glycolysis (Embden-Meyerhof pathway), glucose => pyruvate (module M00001, complete in this genome):
(1) alpha-D-Glucose => alpha-D-Glucose 6-phosphate. ATP + alpha-D-Glucose <=> ADP + alpha-D-Glucose 6-phosphate (R01786, EC 2.7.1.2). Catalysed by glucokinase: GYO_2749.
(2) alpha-D-Glucose 6-phosphate <=> D-Fructose 6-phosphate (R13199, EC 5.3.1.9). Catalysed by glucose-6-phosphate isomerase: pgi (GYO_3423).
(3) D-Fructose 6-phosphate => D-Fructose 1,6-bisphosphate. ATP + D-Fructose 6-phosphate <=> ADP + D-Fructose 1,6-bisphosphate (R00756, EC 2.7.1.11). Catalysed by 6-phosphofructokinase 1: pfkA (GYO_3172).
(4) D-Fructose 1,6-bisphosphate <=> Glycerone phosphate + D-Glyceraldehyde 3-phosphate (R01068, EC 4.1.2.13). Catalysed by fructose-bisphosphate aldolase, class II: fba (GYO_4090).
(5) Glycerone phosphate <=> D-Glyceraldehyde 3-phosphate. D-Glyceraldehyde 3-phosphate <=> Glycerone phosphate (R01015, EC 5.3.1.1). Catalysed by triosephosphate isomerase (TIM): tpiA (GYO_3715).
(6) D-Glyceraldehyde 3-phosphate <=> 3-Phospho-D-glyceroyl phosphate. D-Glyceraldehyde 3-phosphate + Orthophosphate + NAD+ <=> 3-Phospho-D-glyceroyl phosphate + NADH + H+ (R01061, EC 1.2.1.12, 1.2.1.59). Catalysed by glyceraldehyde 3-phosphate dehydrogenase (phosphorylating): GYO_3718; glyceraldehyde-3-phosphate dehydrogenase (NAD(P)+) (phosphorylating): GYO_3152. Alternatively: D-Glyceraldehyde 3-phosphate + Orthophosphate + NADP+ <=> 3-Phospho-D-glyceroyl phosphate + NADPH + H+ (R01063, EC 1.2.1.59). Catalysed by glyceraldehyde-3-phosphate dehydrogenase (NAD(P)+) (phosphorylating): GYO_3152.
(7) 3-Phospho-D-glyceroyl phosphate <=> 3-Phospho-D-glycerate. ATP + 3-Phospho-D-glycerate <=> ADP + 3-Phospho-D-glyceroyl phosphate (R01512, EC 2.7.2.3). Catalysed by phosphoglycerate kinase: pgk (GYO_3716).
(8) 3-Phospho-D-glycerate <=> 2-Phospho-D-glycerate. 2-Phospho-D-glycerate <=> 3-Phospho-D-glycerate (R01518, EC 5.4.2.12). Catalysed by 2,3-bisphosphoglycerate-independent phosphoglycerate mutase: gpmI (GYO_3714).
(9) 2-Phospho-D-glycerate <=> Phosphoenolpyruvate. 2-Phospho-D-glycerate <=> Phosphoenolpyruvate + H2O (R00658, EC 4.2.1.11). Catalysed by enolase 1/2/3: eno (GYO_3713).
(10) Phosphoenolpyruvate => Pyruvate. ATP + Pyruvate <=> ADP + Phosphoenolpyruvate (R00200, EC 2.7.1.40). Catalysed by pyruvate kinase: pyk (GYO_3171).

Gluconeogenesis, oxaloacetate => fructose-6P (module M00003, complete in this genome):
(1) Oxaloacetate => Phosphoenolpyruvate. ATP + Oxaloacetate <=> ADP + Phosphoenolpyruvate + CO2 (R00341, EC 4.1.1.49). Catalysed by phosphoenolpyruvate carboxykinase (ATP): pckA (GYO_3308).
(2) Phosphoenolpyruvate <=> 2-Phospho-D-glycerate. Reaction R00658 (eno), as in step 9 of module M00001.
(3) 2-Phospho-D-glycerate <=> 3-Phospho-D-glycerate. Reaction R01518 (gpmI), as in step 8 of module M00001.
(4) 3-Phospho-D-glycerate <=> 3-Phospho-D-glyceroyl phosphate. Reaction R01512 (pgk), as in step 7 of module M00001.
(5) 3-Phospho-D-glyceroyl phosphate <=> D-Glyceraldehyde 3-phosphate. Reaction R01061 (GYO_3718, GYO_3152), as in step 6 of module M00001. Alternatively: Reaction R01063 (GYO_3152), as in step 6 of module M00001.
(6) D-Glyceraldehyde 3-phosphate <=> Glycerone phosphate. Reaction R01015 (tpiA), as in step 5 of module M00001.
(7) Glycerone phosphate + D-Glyceraldehyde 3-phosphate <=> D-Fructose 1,6-bisphosphate. Reaction R01068 (fba), as in step 4 of module M00001.
(8) D-Fructose 1,6-bisphosphate => D-Fructose 6-phosphate. D-Fructose 1,6-bisphosphate + H2O <=> D-Fructose 6-phosphate + Orthophosphate (R00762, EC 3.1.3.11). Catalysed by fructose-1,6-bisphosphatase II: glpX (GYO_4086); fructose-1,6-bisphosphatase III: GYO_4427.

Pyruvate oxidation, pyruvate => acetyl-CoA (module M00307, complete in this genome):
(1) Pyruvate + Thiamin diphosphate => 2-(alpha-Hydroxyethyl)thiamine diphosphate. Pyruvate + Thiamin diphosphate <=> 2-(alpha-Hydroxyethyl)thiamine diphosphate + CO2 (R00014, EC 1.2.4.1). Catalysed by pyruvate dehydrogenase E1 component subunit alpha: pdhA (GYO_1797); pyruvate dehydrogenase E1 component subunit beta: GYO_1798.
(2) 2-(alpha-Hydroxyethyl)thiamine diphosphate + Enzyme N6-(lipoyl)lysine <=> [Dihydrolipoyllysine-residue acetyltransferase] S-acetyldihydrolipoyllysine + Thiamin diphosphate (R03270, EC 1.2.4.1). Catalysed by pyruvate dehydrogenase E1 component subunit alpha: pdhA; pyruvate dehydrogenase E1 component subunit beta: GYO_1798.
(3) [Dihydrolipoyllysine-residue acetyltransferase] S-acetyldihydrolipoyllysine <=> Acetyl-CoA + Enzyme N6-(dihydrolipoyl)lysine. Acetyl-CoA + Enzyme N6-(dihydrolipoyl)lysine <=> CoA + [Dihydrolipoyllysine-residue acetyltransferase] S-acetyldihydrolipoyllysine (R02569, EC 2.3.1.12). Catalysed by pyruvate dehydrogenase E2 component (dihydrolipoyllysine-residue acetyltransferase): GYO_1077, GYO_1799.
* Alternative to steps 1-3: Pyruvate => Acetyl-CoA. Pyruvate + CoA + NAD+ <=> Acetyl-CoA + CO2 + NADH + H+ (R00209, EC 1.2.1.104). Catalysed by pyruvate dehydrogenase E1 component subunit alpha: pdhA; pyruvate dehydrogenase E1 component subunit beta: GYO_1798; dihydrolipoyl dehydrogenase: GYO_1078, GYO_1800, GYO_2651; pyruvate dehydrogenase E2 component (dihydrolipoyllysine-residue acetyltransferase): GYO_1077, GYO_1799.
(4) Enzyme N6-(dihydrolipoyl)lysine <=> Enzyme N6-(lipoyl)lysine. Enzyme N6-(dihydrolipoyl)lysine + NAD+ <=> Enzyme N6-(lipoyl)lysine + NADH + H+ (R07618, EC 1.8.1.4). Catalysed by dihydrolipoyl dehydrogenase: GYO_1078, GYO_1800, GYO_2651.

Further reactions:
* alpha-D-Glucose <=> beta-D-Glucose (R01602, EC 5.1.3.3). Catalysed by aldose 1-epimerase: GYO_2205.
* beta-D-Glucose => beta-D-Glucose 6-phosphate. ATP + beta-D-Glucose <=> ADP + beta-D-Glucose 6-phosphate (R01600, EC 2.7.1.2). Catalysed by glucokinase: GYO_2749.
* alpha-D-Glucose 6-phosphate <=> beta-D-Glucose 6-phosphate (R02739, EC 5.3.1.9). Catalysed by glucose-6-phosphate isomerase: pgi.
* alpha-D-Glucose 6-phosphate <=> beta-D-Fructose 6-phosphate (R02740, EC 5.3.1.9). Catalysed by glucose-6-phosphate isomerase: pgi.
* Acetate => Acetyl-CoA. ATP + Acetate + CoA <=> AMP + Diphosphate + Acetyl-CoA (R00235, EC 6.2.1.1). Catalysed by acetyl-CoA synthetase: GYO_3202, GYO_3216.
* Acetaldehyde <=> Acetate. Acetaldehyde + NAD+ + H2O <=> Acetate + NADH + H+ (R00710, EC 1.2.1.3). Catalysed by aldehyde dehydrogenase (NAD+): GYO_2333, GYO_4287, GYO_4393.
* (S)-Lactate <=> Pyruvate. (S)-Lactate + NAD+ <=> Pyruvate + NADH + H+ (R00703, EC 1.1.1.27). Catalysed by L-lactate dehydrogenase: GYO_4551.
* Ethanol <=> Acetaldehyde. Ethanol + NADP+ <=> Acetaldehyde + NADPH + H+ (R00746, EC 1.1.1.2). Catalysed by alcohol dehydrogenase (NADP+): GYO_2935.
* Ethanol <=> Acetaldehyde. Ethanol + NAD+ <=> Acetaldehyde + NADH + H+ (R00754, EC 1.1.1.1). Catalysed by S-(hydroxymethyl)glutathione dehydrogenase / alcohol dehydrogenase: adhB (GYO_2928).
* D-Glucose 1-phosphate <=> alpha-D-Glucose 6-phosphate (R00959, EC 5.4.2.2). Catalysed by phosphoglucomutase: GYO_1219.
* D-Glucose => alpha-D-Glucose 6-phosphate. Protein N(pi)-phospho-L-histidine + D-Glucose <=> Protein histidine + alpha-D-Glucose 6-phosphate (R02738, EC 2.7.1.199). Catalysed by sugar PTS system EIIA component: GYO_2449; glucose PTS system EIICBA or EIICB component: GYO_1723.
* Salicin => Salicin 6-phosphate. Protein N(pi)-phospho-L-histidine + Salicin <=> Protein histidine + Salicin 6-phosphate (R04394, EC 2.7.1.-). Catalysed by sugar PTS system EIIA component: GYO_2449.
* Salicin 6-phosphate => beta-D-Glucose 6-phosphate. Salicin 6-phosphate + H2O <=> Salicyl alcohol + beta-D-Glucose 6-phosphate (R05134, EC 3.2.1.86). Catalysed by 6-phospho-beta-glucosidase: GYO_4257; 6-phospho-beta-glucosidase: GYO_0554, GYO_0842, GYO_2885, GYO_4314, GYO_4333, GYO_4418.
* Arbutin => Arbutin 6-phosphate. Protein N(pi)-phospho-L-histidine + Arbutin <=> Protein histidine + Arbutin 6-phosphate (R05132, EC 2.7.1.-). Catalysed by sugar PTS system EIIA component: GYO_2449.
* Arbutin 6-phosphate => beta-D-Glucose 6-phosphate. Arbutin 6-phosphate + H2O <=> Hydroquinone + beta-D-Glucose 6-phosphate (R05133, EC 3.2.1.86). Catalysed by 6-phospho-beta-glucosidase: GYO_4257; 6-phospho-beta-glucosidase: GYO_0554, GYO_0842, GYO_2885, GYO_4314, GYO_4333, GYO_4418.

Modules complete in this genome:
* Glycolysis, core module involving three-carbon compounds (M00002)
* Gluconeogenesis, oxaloacetate => fructose-6P (M00003)
* Glycolysis (Embden-Meyerhof pathway), glucose => pyruvate (M00001)
* Pyruvate oxidation, pyruvate => acetyl-CoA (M00307)
